585528.19 (emmamglass/Gardnerella_Pangenome): Pentose phosphate pathway
Organism: Gardnerella vaginalis ATCC 14018 = JCM 11026
16 reactions and 21 genes.
The model file names no subsystems; reactions are grouped by the subsystem or pathway that their identifiers have in BiGG, VMH, KEGG or MetaCyc, so a group may be only a fragment of its pathway.
The model names genes by KEGG entries, such as gvg:HMPREF0421_21161. These are probably homologs, not this organism's own genes.

- D-Ribose + ATP <=> ADP + H+ + ribose-5-phosphate in the cytosol. Ribokinase (EC 2.7.1.15), encoded by gvg:HMPREF0421_21161 or phau:PH4a_17015 or gvg:HMPREF0421_20202 or mbj:KQ51_01759.
- ATP + ribose-5-phosphate <=> AMP + H+ + PRPP in the cytosol. 5-phosphoribose pyrophosphorylase (EC 2.7.6.1), encoded by gvg:HMPREF0421_21160 or gvg:HMPREF0421_20861.
- ribose-5-phosphate <=> D-Ribulose5-phosphate in the cytosol. 5-phosphoribose isomerase (EC 5.3.1.6), encoded by gvg:HMPREF0421_20386.
- NADP + 6-Phospho-D-gluconate <=> NADPH + CO2 + D-Ribulose5-phosphate in the cytosol. Phosphogluconate Dehydrogenase (Decarboxylating) (EC 1.1.1.351, 1.1.1.44), encoded by gvg:HMPREF0421_21329 or gvg:HMPREF0421_20299 or snu:SPNA45_01674.
- D-Ribulose5-phosphate <=> D-Xylulose5-phosphate in the cytosol. Erythrose-4-Phosphate Epimerase (EC 5.1.3.1), encoded by gvg:HMPREF0421_20813.
- D-Xylulose5-phosphate + alpha-D-Ribose 5-phosphate <=> Glyceraldehyde3-phosphate + Sedoheptulose7-phosphate in the cytosol. Transketolase (EC 2.2.1.1), encoded by gvg:HMPREF0421_20791.
- D-Xylulose5-phosphate + D-Erythrose4-phosphate <=> 6-O-phosphonato-beta-D-fructofuranose + Glyceraldehyde3-phosphate in the cytosol. D-Fructose 6-phosphate:D-glyceraldehyde-3-phosphate glycolaldehyde transferase (EC 2.2.1.1), encoded by gvg:HMPREF0421_20791.
- Glyceraldehyde3-phosphate + Sedoheptulose7-phosphate <=> D-fructose-6-phosphate + D-Erythrose4-phosphate in the cytosol. Transaldolase (EC 2.2.1.2), encoded by gvg:HMPREF0421_20790.
- D-arabino-6-Phospho-hex-3-ulose <=> 6-O-phosphonato-beta-D-fructofuranose in the cytosol. D-Arabino-Hex-3-Ulose-6-Phosphate Isomerase (EC 5.3.1.27), encoded by gvg:HMPREF0421_21239.
- Phosphate + D-Xylulose5-phosphate => H2O + Glyceraldehyde3-phosphate + Acetylphosphate in the cytosol. D-Xylulose 5-Phosphate D-Glyceraldehyde-3-Phosphate-Lyase (Adding Phosphate; Acetyl-Phosphate-Forming) (EC 4.1.2.22, 4.1.2.9), encoded by gvg:HMPREF0421_20576.
- NADP + beta-D-Glucose 6-phosphate <=> 6-phospho-D-glucono-1-5-lactone + NADPH + H+ in the cytosol. 6-phosphoglucose dehydrogenase (EC 1.1.1.49), encoded by gvg:HMPREF0421_21326.
- H2O + 6-phospho-D-glucono-1-5-lactone <=> H+ + 6-Phospho-D-gluconate in the cytosol. 6-Phosphogluconolactonase (EC 3.1.1.31), encoded by gvg:HMPREF0421_21328.
- GLCN + ATP <=> ADP + H+ + 6-Phospho-D-gluconate in the cytosol. Gluconokinase (EC 2.7.1.12), encoded by gvg:HMPREF0421_20297.
- Ribose 1-phosphate <=> alpha-D-Ribose 5-phosphate in the cytosol. Phosphoglucomutase (EC 5.4.2.2, 5.4.2.7), encoded by gvg:HMPREF0421_20388 or jaz:YQ44_22100 or stur:STURON_00823.
- deoxyribose-1-phosphate <=> deoxyribose-5-phosphate in the cytosol. 2-Deoxy-D-ribose 1-phosphate 1,5-phosphomutase (EC 5.4.2.7), encoded by jaz:YQ44_22100.
- deoxyribose-5-phosphate + ADP + H+ <=> Thyminose + ATP in the cytosol. Deoxyribokinase (EC 2.7.1.15), encoded by gvg:HMPREF0421_21161 or phau:PH4a_17015 or gvg:HMPREF0421_20202 or mbj:KQ51_01759.